# Phenylalanine metabolism - Rhodococcus sp. PBTS 1
KEGG pathway rhu00360
Organism: Rhodococcus sp. PBTS 1 (Prokaryotes > Bacteria > Actinomycetota > Rhodococcus)
Projected from a reference pathway through KEGG orthologs, so not all of it need apply to this organism.
Class: Metabolism > Amino acid metabolism

## Reactions
* trans-Cinnamate => cis-3-(3-Carboxyethenyl)-3,5-cyclohexadiene-1,2-diol. trans-Cinnamate + Oxygen + NADH + H+ <=> cis-3-(3-Carboxyethenyl)-3,5-cyclohexadiene-1,2-diol + NAD+ (R06783, EC 1.14.12.19). Catalysed by 3-phenylpropionate/trans-cinnamate dioxygenase ferredoxin reductase component: bedA (A3Q40_03722), andAa (A3Q40_00741); 3-phenylpropionate/trans-cinnamate dioxygenase ferredoxin component: hcaC (A3Q40_00919).
* trans-3-Hydroxycinnamate => trans-2,3-Dihydroxycinnamate. trans-3-Hydroxycinnamate + Oxygen + NADH + H+ <=> trans-2,3-Dihydroxycinnamate + H2O + NAD+ (R06787, EC 1.14.13.127). Catalysed by 3-(3-hydroxy-phenyl)propionate hydroxylase: mhpA_2 (A3Q40_02905), mhpA_3 (A3Q40_03719).
* 2-(1,2-Epoxy-1,2-dihydrophenyl)acetyl-CoA <=> 2-Oxepin-2(3H)-ylideneacetyl-CoA (R09837, EC 5.3.3.18). Catalysed by 2-(1,2-epoxy-1,2-dihydrophenyl)acetyl-CoA isomerase: paaG_2 (A3Q40_01326).
* 3-Oxo-5,6-dehydrosuberyl-CoA => 5-Carboxy-2-pentenoyl-CoA. 3-Oxo-5,6-dehydrosuberyl-CoA + CoA <=> 5-Carboxy-2-pentenoyl-CoA + Acetyl-CoA (R09839, EC 2.3.1.223). Catalysed by 2-(1,2-epoxy-1,2-dihydrophenyl)acetyl-CoA isomerase: paaG_2.
* 5-Carboxy-2-pentenoyl-CoA => (3S)-3-Hydroxyadipyl-CoA. 5-Carboxy-2-pentenoyl-CoA + H2O <=> (3S)-3-Hydroxyadipyl-CoA (R06942, EC 4.2.1.17). Catalysed by enoyl-CoA hydratase: A3Q40_01278.
* (3S)-3-Hydroxyadipyl-CoA => 3-Oxoadipyl-CoA. (3S)-3-Hydroxyadipyl-CoA + NAD+ <=> 3-Oxoadipyl-CoA + NADH + H+ (R06941, EC 1.1.1.157). Catalysed by 3-hydroxybutyryl-CoA dehydrogenase: fadB2 (A3Q40_00193).
* 3-(3-Hydroxyphenyl)propanoic acid => 3-(2,3-Dihydroxyphenyl)propanoate. 3-(3-Hydroxyphenyl)propanoic acid + Oxygen + NADH + H+ <=> 3-(2,3-Dihydroxyphenyl)propanoate + H2O + NAD+ (R06786, EC 1.14.13.127). Catalysed by 3-(3-hydroxy-phenyl)propionate hydroxylase: mhpA_2, mhpA_3.
* Phenylpropanoate => cis-3-(Carboxy-ethyl)-3,5-cyclo-hexadiene-1,2-diol. Phenylpropanoate + Oxygen + NADH + H+ <=> cis-3-(Carboxy-ethyl)-3,5-cyclo-hexadiene-1,2-diol + NAD+ (R06782, EC 1.14.12.19). Catalysed by 3-phenylpropionate/trans-cinnamate dioxygenase ferredoxin reductase component: bedA, andAa; 3-phenylpropionate/trans-cinnamate dioxygenase ferredoxin component: hcaC.
* Phenylpyruvate <=> L-Phenylalanine. L-Phenylalanine + 2-Oxoglutarate <=> Phenylpyruvate + L-Glutamate (R00694, EC 2.6.1.9). Catalysed by histidinol-phosphate aminotransferase: hisC (A3Q40_01922), A3Q40_01127, pat (A3Q40_03608).
* 2-Phenylacetamide => Phenylacetic acid. 2-Phenylacetamide + H2O <=> Phenylacetic acid + Ammonia (R02540, EC 3.5.1.4). Catalysed by amidase: amiB2 (A3Q40_03268), amiC_1 (A3Q40_01121), nylA (A3Q40_00917).
* L-Phenylalanine => 2-Phenylacetamide. L-Phenylalanine + Oxygen <=> 2-Phenylacetamide + CO2 (R00698, EC 1.11.1.21). Catalysed by catalase-peroxidase: katG (A3Q40_01782).
* Phenethylamine <=> Phenylacetaldehyde. Phenethylamine + Oxygen + H2O <=> Phenylacetaldehyde + Ammonia + Hydrogen peroxide (R02613, EC 1.4.3.4). Catalysed by monoamine oxidase: puo (A3Q40_00164).
